# Cardiolipin Biosynthesis CL(12:0/14:1(9Z)/18:0/20:1(11Z)) (SMP0005902, PW006700)

Organism: Saccharomyces cerevisiae
Category: Metabolite Pathway / Metabolic

## Description
The biosynthesis of cardiolipin (CL) begins in the endoplasmic reticulum. Glycerone phosphate interacts with an NADPH resulting in the release of NADP and glycerol 3-phosphate. Glycerol 3-phosphate reacts with glycerol-3-phosphate O-acyltransferase resulting in the release of 1-acyl-sn-glycerol 3-phosphate (lysophosphatidic acid or LysoPA). The resulting compound reacts with an acyl-CoA via lysophosphatidate acyltransferase, resulting in the release of a phosphatidic acid (PA or 1,2-diacyl-sn-glycerol 3-phosphate). Phosphatidic acid is transported to the mitochondrial outer membrane. Once in, it gets transported into the mitochondrial inner membrane. The phosphatidic acid reacts with cytidine triphosphate through a phosphatidate cytidyltransferase resulting in the release of a CDP-diacylglycerol (CDP-DG). The resulting compound reacts with a glycerol 3-phosphate through a CDP-diacylglycerol-glycerol-3-phosphate 3-phosphatidyltransferase resulting in the release of cytidine monophosphate and phosphatidylglycerophosphate (PGP). PGP reacts with phosphatidylglycerophosphatase GEP4 resulting in the release of phosphatidylglycerol (PG). PG reacts with a CDP-DG through a cardiolipin synthase resulting in the release of CL and cytidine monophosphate. Cardiolipin remodelling begins with the removal of an acyl chain to form 1-monolysocardiolipin (1-MLCL) via the lipase Cld1p. This is followed by the enzyme Taz1p transferring an acyl chain from a phospholipid (e.g. phosphatidylcholine) to reform cardiolipin.

## Steps
1. Hydrogen Ion + Glycerone phosphate + NADPH => NADP + Glycerol 3-phosphate
2. (2E)-Hexadecenoyl-CoA + Glycerol 3-phosphate => Coenzyme A + 1-palmitoylglycerol 3-phosphate; catalyst: Glycerol-3-phosphate O-acyltransferase (GPT2, SCT1)
3. Palmityl-CoA + 1-palmitoylglycerol 3-phosphate => Coenzyme A + PA(12:0/14:1(9Z)); catalyst: oleoyl-CoA: lysophosphatidate acyltransferase (LOA1, ALE1, TGL4, SLC1, TGL5)
4. Transport: PA(12:0/14:1(9Z)) [Mitochondrial Outer Membrane] => PA(12:0/14:1(9Z)) [Inner Membrane]; transporter: Ups1/Mdm35p heterodimer (UPS1, MDM35)
5. Transport: PA(12:0/14:1(9Z)) [Endoplasmic Reticulum] => PA(12:0/14:1(9Z)) [Mitochondrial Outer Membrane]; transporter: ERMES COMPLEX (MMM1, MDM12, MDM10, MDM34)
6. PA(12:0/14:1(9Z)) + Cytidine triphosphate + Hydrogen Ion => CDP-DG(12:0/14:1(9Z)) + Pyrophosphate; catalyst: Phosphatidate cytidylyltransferase (CDS1, TAM41); EC 2.7.7.41
7. CDP-DG(12:0/14:1(9Z)) + Glycerol 3-phosphate => Cytidine monophosphate + PGP(16:0/16:0) + Hydrogen Ion; catalyst: CDP-diacylglycerol--glycerol-3-phosphate 3-phosphatidyltransferase (PGS1); EC 2.7.8.5
8. Water + PGP(16:0/16:0) => PG(16:0/16:0) + Phosphate; catalyst: Phosphatidylglycerophosphatase GEP4, mitochondrial (GEP4); EC 3.1.3.27
9. PG(16:0/16:0) + CDP-DG(18:0/20:1(11Z)) => Cytidine monophosphate + CL(12:0/14:1(9Z)/18:0/20:1(11Z)) + Hydrogen Ion; catalyst: Cardiolipin synthase (CMP-forming) (CRD1); EC 2.7.8.41
10. CL(12:0/14:1(9Z)/18:0/20:1(11Z)) => CL(12:0/14:1(9Z)/18:0/20:1(11Z)) (the change is not specified)
11. CL(12:0/14:1(9Z)/18:0/20:1(11Z)) => 1-MLCL(0:0/12:0/14:1(9Z)/18:0); catalyst: lipase Cldp1 (CENPK1137D_3078)
12. 1-MLCL(0:0/12:0/14:1(9Z)/18:0) => 2-MLCL(12:0/14:1(9Z)/18:0/0:0)
13. 2-MLCL(12:0/14:1(9Z)/18:0/0:0) => 2-MLCL(12:0/14:1(9Z)/18:0/0:0) (the change is not specified)
14. 2-MLCL(12:0/14:1(9Z)/18:0/0:0) => CL(12:0/14:1(9Z)/18:0/20:1(11Z)); catalyst: transacylase Taz1p (CENPK1137D_1833)

## Proteins
Glycerol-3-phosphate O-acyltransferase 2 (GPT2, P36148); Glycerol-3-phosphate O-acyltransferase 1 (SCT1, P32784); acyl-CoA:lyso-phospholipid acyltransferase (ALE1, Q08548); Probable 1-acyl-sn-glycerol-3-phosphate acyltransferase (SLC1, P33333); Lipase 4 (TGL4, P36165); Lysophosphatidic acid:oleoyl-CoA acyltransferase 1 (LOA1, Q06508); Lipase 5 (TGL5, Q12043); CDP-diacylglycerol--glycerol-3-phosphate 3-phosphatidyltransferase (PGS1, P25578); Phosphatidate cytidylyltransferase, mitochondrial (TAM41, P53230); Phosphatidylglycerophosphatase GEP4, mitochondrial (GEP4, P38812); Protein UPS1, mitochondrial (UPS1, Q05776); Mitochondrial distribution and morphology protein 34 (MDM34, P53083); Phosphatidate cytidylyltransferase (CDS1, P38221); Mitochondrial distribution and morphology protein 35 (MDM35, O60200); Maintenance of mitochondrial morphology protein 1 (MMM1, P41800); Mitochondrial distribution and morphology protein 10 (MDM10, P18409); Mitochondrial distribution and morphology protein 12 (MDM12, Q92328); Cardiolipin synthase (CMP-forming) (CRD1, Q07560); lipase Cldp1 (CENPK1137D_3078, N1P9W4); transacylase Taz1p (CENPK1137D_1833, N1NWI7)

## Metabolites
(2E)-Hexadecenoyl-CoA; 1-MLCL(0:0/12:0/14:1(9Z)/18:0); 1-palmitoylglycerol 3-phosphate; 2-MLCL(12:0/14:1(9Z)/18:0/0:0); CDP-DG(12:0/14:1(9Z)); CDP-DG(18:0/20:1(11Z)); CL(12:0/14:1(9Z)/18:0/20:1(11Z)); Coenzyme A; Cytidine monophosphate; Cytidine triphosphate; Glycerol 3-phosphate; Glycerone phosphate; Hydrogen Ion; NADP; NADPH; PA(12:0/14:1(9Z)); PG(16:0/16:0); PGP(16:0/16:0); Palmityl-CoA; Phosphate; Pyrophosphate; Water

## References
PMID 8196651, PMID 7961476, PMID 15210723, PMID 7476212, PMID 8789261, PMID 9169874, PMID 11544256, PMID 8196765, PMID 24374639, PMID 7608137, PMID 1332308, PMID 8972579, PMID 8203164